Glycerophospholipid metabolism in Lachnospiraceae bacterium JC7
Subsystem of 1165092.0 (lanl/friendlyNets), a genome-scale metabolic model of Lachnospiraceae bacterium JC7. It holds 5 reactions and 4 genes.
The model file names no subsystems; reactions are grouped by the subsystem or pathway that their identifiers have in BiGG, VMH, KEGG or MetaCyc, so a group may be only a fragment of its pathway.

reaction | equation | compartment | EC | gene rule | PMID
rxn00758_c0: sn-Glycero-3-phosphocholine glycerophosphohydrolase | Glycerophosphocholine + H2O => Choline + H+ + Glycerol-3-phosphate | cytosol | 3.1.4.2, 3.1.4.46 | ETP72854.1 | -
rxn00612_c0: sn-Glycerol-3-phosphate:NADP+ 2-oxidoreductase | NADP + Glycerol-3-phosphate <=> Glycerone-phosphate + NADPH + H+ | cytosol | 1.1.1.94 | ETP73751.1 | -
rxn00611_c0: sn-Glycerol-3-phosphate:NAD+ 2-oxidoreductase | NAD + Glycerol-3-phosphate <=> NADH + H+ + Glycerone-phosphate | cytosol | 1.1.1.8, 1.1.1.94 | ETP73751.1 | -
rxn00621_c0: CTP:sn-glycerol-3-phosphate cytidylyltransferase | CTP + Glycerol-3-phosphate => PPi + CDPglycerol | cytosol | 2.7.7.39 | ETP71248.1 or ETP72436.1 | -
rxn01073_c0: sn-Glycero-3-phosphoethanolamine glycerophosphohydrolase | H2O + Glycerophosphoethanolamine => Aminoethanol + H+ + Glycerol-3-phosphate | cytosol | 3.1.4.2, 3.1.4.46 | ETP72854.1 | -

Genes: ETP73751.1, ETP72854.1, ETP71248.1, ETP72436.1